A KEGG organism pathway
Organism: Phoenix dactylifera (date palm) (Eukaryotes > Plants > Monocots > Palm family) (part 3 of 14)
The steps and any description are KEGG's general ones. This genome's genes are matched to them by orthology.

[Reaction sequence 14]
1) D-Ribulose 1,5-bisphosphate <=> 2-Phosphoglycolate + 3-Phospho-D-glycerate. D-Ribulose 1,5-bisphosphate + Oxygen <=> 3-Phospho-D-glycerate + 2-Phosphoglycolate (R03140, EC 4.1.1.39). Catalysed by ribulose-bisphosphate carboxylase large chain: rbcL; ribulose-bisphosphate carboxylase small chain: 103712908, 103717112, 103719573.
2) 2-Phosphoglycolate <=> Glycolate. 2-Phosphoglycolate + H2O <=> Glycolate + Orthophosphate (R01334, EC 3.1.3.18). Catalysed by phosphoglycolate phosphatase: PGLP2 (103702382), 103717525.
3) Glycolate + Oxygen <=> Glyoxylate + Hydrogen peroxide (R00475, EC 1.1.3.15). Catalysed by (S)-2-hydroxy-acid oxidase: 103697143, 103699022, 103705751, 103714819, 120113291.
4) Hydrogen peroxide => Oxygen. 2 Hydrogen peroxide <=> Oxygen + 2 H2O (R00009, EC 1.11.1.6). Catalysed by catalase: 103698339, 103706873, 103708648, 103716593, 103723193.
5) From the product of step 3: Glyoxylate + L-Glutamate <=> 2-Oxoglutarate + Glycine. Glycine + 2-Oxoglutarate <=> Glyoxylate + L-Glutamate (R00372, EC 2.6.1.4, 2.6.1.44). Catalysed by alanine-glyoxylate transaminase / (R)-3-amino-2-methylpropionate-pyruvate transaminase: AGT2 (103700724), 103702094, 103714394; alanine-glyoxylate transaminase / serine-glyoxylate transaminase / serine-pyruvate transaminase: AGT (103723389); glutamate--glyoxylate aminotransferase: 103707141, 103717660.
- Alternative to step 5: Glyoxylate <=> Glycine. L-Alanine + Glyoxylate <=> Pyruvate + Glycine (R00369, EC 2.6.1.44). Catalysed by alanine-glyoxylate transaminase / (R)-3-amino-2-methylpropionate-pyruvate transaminase: AGT2, 103702094, 103714394; alanine-glyoxylate transaminase / serine-glyoxylate transaminase / serine-pyruvate transaminase: AGT; glutamate--glyoxylate aminotransferase: 103707141, 103717660.
6) Glycine <=> L-Serine. 5,10-Methylenetetrahydrofolate + Glycine + H2O <=> Tetrahydrofolate + L-Serine (R00945, EC 2.1.2.1). Catalysed by glycine hydroxymethyltransferase: 103696913, SHM7 (103701327), 103702634, 103717174, 103719953, 103721738.
7) L-Serine + Glyoxylate <=> Hydroxypyruvate + Glycine (R00588, EC 2.6.1.45). Catalysed by alanine-glyoxylate transaminase / serine-glyoxylate transaminase / serine-pyruvate transaminase: AGT.
8) Hydroxypyruvate <=> D-Glycerate. D-Glycerate + NAD+ <=> Hydroxypyruvate + NADH + H+ (R01388, EC 1.1.1.29, 1.1.1.81). Catalysed by glycerate dehydrogenase: 103719601, 103721138; glyoxylate/hydroxypyruvate reductase: 103697093, 103702799, 103702800. Alternatively: D-Glycerate + NADP+ <=> Hydroxypyruvate + NADPH + H+ (R01392, EC 1.1.1.79, 1.1.1.81). Catalysed by glyoxylate/hydroxypyruvate reductase: 103697093, 103702799, 103702800; glyoxylate/succinic semialdehyde reductase: 103715594, GLYR2 (103720146).
9) D-Glycerate <=> 3-Phospho-D-glycerate. ATP + D-Glycerate <=> ADP + 3-Phospho-D-glycerate (R01514, EC 2.7.1.31). Catalysed by D-glycerate 3-kinase: 103722714, 120106158.
10) From the product of step 7: Glycine <=> Ammonia. Glycine + Tetrahydrofolate + NAD+ <=> 5,10-Methylenetetrahydrofolate + Ammonia + CO2 + NADH + H+ (R01221, EC 1.4.1.27). Catalysed by glycine cleavage system P protein (glycine dehydrogenase): 103712858, 103720219; dihydrolipoyl dehydrogenase: 103697276, 103719803, 103720644, MTLPD2 (103723723); glycine cleavage system T protein (aminomethyltransferase): 103705586; glycine cleavage system H protein: 103706384, 103713180, 103714030, 120107935.

[Reaction sequence 15]
1) 5-Phospho-alpha-D-ribose 1-diphosphate <=> 1-(5-Phospho-D-ribosyl)-ATP. 1-(5-Phospho-D-ribosyl)-ATP + Diphosphate <=> ATP + 5-Phospho-alpha-D-ribose 1-diphosphate (R01071, EC 2.4.2.17). Catalysed by ATP phosphoribosyltransferase: 103702806, 103722185.
2) 1-(5-Phospho-D-ribosyl)-ATP <=> Phosphoribosyl-AMP. 1-(5-Phospho-D-ribosyl)-ATP + H2O <=> Phosphoribosyl-AMP + Diphosphate (R04035, EC 3.6.1.31). Catalysed by phosphoribosyl-AMP cyclohydrolase / phosphoribosyl-ATP pyrophosphohydrolase: AT-IE (103712378).
3) Phosphoribosyl-AMP <=> 5-(5-Phospho-D-ribosylaminoformimino)-1-(5-phosphoribosyl)-imidazole-4-carboxamide. Phosphoribosyl-AMP + H2O <=> 5-(5-Phospho-D-ribosylaminoformimino)-1-(5-phosphoribosyl)-imidazole-4-carboxamide (R04037, EC 3.5.4.19). Catalysed by phosphoribosyl-AMP cyclohydrolase / phosphoribosyl-ATP pyrophosphohydrolase: AT-IE.
4) 5-(5-Phospho-D-ribosylaminoformimino)-1-(5-phosphoribosyl)-imidazole-4-carboxamide <=> N-(5'-Phospho-D-1'-ribulosylformimino)-5-amino-1-(5''-phospho-D-ribosyl)-4-imidazolecarboxamide (R04640, EC 5.3.1.16). Catalysed by phosphoribosylformimino-5-aminoimidazole carboxamide ribotide isomerase: 103697718, 103701667.
5) N-(5'-Phospho-D-1'-ribulosylformimino)-5-amino-1-(5''-phospho-D-ribosyl)-4-imidazolecarboxamide <=> D-erythro-1-(Imidazol-4-yl)glycerol 3-phosphate. N-(5'-Phospho-D-1'-ribulosylformimino)-5-amino-1-(5''-phospho-D-ribosyl)-4-imidazolecarboxamide + L-Glutamine <=> D-erythro-1-(Imidazol-4-yl)glycerol 3-phosphate + 1-(5'-Phosphoribosyl)-5-amino-4-imidazolecarboxamide + L-Glutamate (R04558, EC 4.3.2.10). Catalysed by imidazole glycerol-phosphate synthase: AT-HF (103715056).
6) D-erythro-1-(Imidazol-4-yl)glycerol 3-phosphate <=> 3-(Imidazol-4-yl)-2-oxopropyl phosphate. D-erythro-1-(Imidazol-4-yl)glycerol 3-phosphate <=> 3-(Imidazol-4-yl)-2-oxopropyl phosphate + H2O (R03457, EC 4.2.1.19). Catalysed by imidazoleglycerol-phosphate dehydratase: 103715947.
7) 3-(Imidazol-4-yl)-2-oxopropyl phosphate <=> L-Histidinol phosphate. L-Histidinol phosphate + 2-Oxoglutarate <=> 3-(Imidazol-4-yl)-2-oxopropyl phosphate + L-Glutamate (R03243, EC 2.6.1.9). Catalysed by histidinol-phosphate aminotransferase: 103705847.
8) L-Histidinol phosphate <=> L-Histidinol. L-Histidinol phosphate + H2O <=> L-Histidinol + Orthophosphate (R03013, EC 3.1.3.15). Catalysed by inositol-phosphate phosphatase / L-galactose 1-phosphate phosphatase / histidinol-phosphatase: IMPL2 (103711558).
9) L-Histidinol <=> L-Histidinal. L-Histidinol + NAD+ <=> L-Histidinal + NADH + H+ (R03012, EC 1.1.1.23). Catalysed by histidinol dehydrogenase: HDH (103710491).
10) L-Histidinal <=> L-Histidine. L-Histidinal + H2O + NAD+ <=> L-Histidine + NADH + H+ (R01163, EC 1.1.1.23). Catalysed by histidinol dehydrogenase: HDH.

[Reaction sequence 16 (genes listed for only part of it)]
1) 5-Phospho-alpha-D-ribose 1-diphosphate + L-Glutamine <=> 5-Phosphoribosylamine. 5-Phosphoribosylamine + Diphosphate + L-Glutamate <=> L-Glutamine + 5-Phospho-alpha-D-ribose 1-diphosphate + H2O (R01072, EC 2.4.2.14). Catalysed by amidophosphoribosyltransferase: 103702738, 103711295.
2) 5-Phosphoribosylamine <=> 5'-Phosphoribosylglycinamide. ATP + 5-Phosphoribosylamine + Glycine <=> ADP + Orthophosphate + 5'-Phosphoribosylglycinamide (R04144, EC 6.3.4.13). Catalysed by phosphoribosylamine---glycine ligase: PUR2 (103704806).
3) 5'-Phosphoribosylglycinamide <=> 5'-Phosphoribosyl-N-formylglycinamide. 10-Formyltetrahydrofolate + 5'-Phosphoribosylglycinamide <=> Tetrahydrofolate + 5'-Phosphoribosyl-N-formylglycinamide (R04325, EC 2.1.2.2). Catalysed by phosphoribosylglycinamide formyltransferase: 103714020.
4) 5'-Phosphoribosyl-N-formylglycinamide <=> 2-(Formamido)-N1-(5'-phosphoribosyl)acetamidine. ATP + 5'-Phosphoribosyl-N-formylglycinamide + L-Glutamine + H2O <=> ADP + Orthophosphate + 2-(Formamido)-N1-(5'-phosphoribosyl)acetamidine + L-Glutamate (R04463, EC 6.3.5.3). Catalysed by phosphoribosylformylglycinamidine synthase: 103701602, 120108497.
5) 2-(Formamido)-N1-(5'-phosphoribosyl)acetamidine <=> Aminoimidazole ribotide. ATP + 2-(Formamido)-N1-(5'-phosphoribosyl)acetamidine <=> ADP + Orthophosphate + Aminoimidazole ribotide (R04208, EC 6.3.3.1). Catalysed by phosphoribosylformylglycinamidine cyclo-ligase: 103697006, 120108365, 120110191.
6) Aminoimidazole ribotide <=> 5-Carboxyamino-1-(5-phospho-D-ribosyl)imidazole. Reaction R07404. No gene is listed for this step.
7) 5-Carboxyamino-1-(5-phospho-D-ribosyl)imidazole <=> 1-(5-Phospho-D-ribosyl)-5-amino-4-imidazolecarboxylate. Reaction R07405. No gene is listed for this step.
- Alternative to steps 6-7: Aminoimidazole ribotide <=> 1-(5-Phospho-D-ribosyl)-5-amino-4-imidazolecarboxylate. 1-(5-Phospho-D-ribosyl)-5-amino-4-imidazolecarboxylate <=> Aminoimidazole ribotide + CO2 (R04209, EC 4.1.1.21). Catalysed by phosphoribosylaminoimidazole carboxylase: 103708454.
8) 1-(5-Phospho-D-ribosyl)-5-amino-4-imidazolecarboxylate <=> 1-(5'-Phosphoribosyl)-5-amino-4-(N-succinocarboxamide)-imidazole. ATP + 1-(5-Phospho-D-ribosyl)-5-amino-4-imidazolecarboxylate + L-Aspartate <=> ADP + Orthophosphate + 1-(5'-Phosphoribosyl)-5-amino-4-(N-succinocarboxamide)-imidazole (R04591, EC 6.3.2.6). Catalysed by phosphoribosylaminoimidazole-succinocarboxamide synthase: PUR7 (103719087).
9) 1-(5'-Phosphoribosyl)-5-amino-4-(N-succinocarboxamide)-imidazole <=> 1-(5'-Phosphoribosyl)-5-amino-4-imidazolecarboxamide. 1-(5'-Phosphoribosyl)-5-amino-4-(N-succinocarboxamide)-imidazole <=> Fumarate + 1-(5'-Phosphoribosyl)-5-amino-4-imidazolecarboxamide (R04559, EC 4.3.2.2). Catalysed by adenylosuccinate lyase: 103701015.
10) 1-(5'-Phosphoribosyl)-5-amino-4-imidazolecarboxamide <=> 1-(5'-Phosphoribosyl)-5-formamido-4-imidazolecarboxamide. 10-Formyltetrahydrofolate + 1-(5'-Phosphoribosyl)-5-amino-4-imidazolecarboxamide <=> Tetrahydrofolate + 1-(5'-Phosphoribosyl)-5-formamido-4-imidazolecarboxamide (R04560, EC 2.1.2.3). Catalysed by phosphoribosylaminoimidazolecarboxamide formyltransferase / IMP cyclohydrolase: 103699149, 120108204.
11) 1-(5'-Phosphoribosyl)-5-formamido-4-imidazolecarboxamide <=> IMP. IMP + H2O <=> 1-(5'-Phosphoribosyl)-5-formamido-4-imidazolecarboxamide (R01127, EC 3.5.4.10). Catalysed by phosphoribosylaminoimidazolecarboxamide formyltransferase / IMP cyclohydrolase: 103699149, 120108204.

[Reaction sequence 17 (genes listed for only part of it)]
1) L-Methionine <=> S-Adenosyl-L-methionine. Orthophosphate + Diphosphate + S-Adenosyl-L-methionine <=> ATP + L-Methionine + H2O (R00177, EC 2.5.1.6). Catalysed by S-adenosylmethionine synthetase: 103698366, 103701045, 103704353, 103709644, 103714941.
2) S-Adenosyl-L-methionine <=> S-Adenosylmethioninamine. S-Adenosyl-L-methionine + H+ <=> S-Adenosylmethioninamine + CO2 (R00178, EC 4.1.1.50). Catalysed by S-adenosylmethionine decarboxylase: 103709801, 103709904, 103710458, 103720711, 103722414, 103723001, 120105625.
3) S-Adenosylmethioninamine <=> 5'-Methylthioadenosine. S-Adenosylmethioninamine + Putrescine <=> 5'-Methylthioadenosine + Spermidine (R01920, EC 2.5.1.16). Catalysed by spermidine synthase: 103696899, 103698613, 103699172, 103702966, 120106334.
4) 5'-Methylthioadenosine <=> 5-Methylthio-D-ribose. 5'-Methylthioadenosine + H2O <=> Adenine + 5-Methylthio-D-ribose (R01401, EC 3.2.2.16). Catalysed by 5'-methylthioadenosine nucleosidase: 103716367, 103722735.
5) 5-Methylthio-D-ribose <=> S-Methyl-5-thio-D-ribose 1-phosphate. ATP + 5-Methylthio-D-ribose <=> ADP + S-Methyl-5-thio-D-ribose 1-phosphate (R04143, EC 2.7.1.100). Catalysed by 5-methylthioribose kinase: 103714112, 103714136.
6) S-Methyl-5-thio-D-ribose 1-phosphate <=> S-Methyl-5-thio-D-ribulose 1-phosphate (R04420, EC 5.3.1.23). Catalysed by methylthioribose-1-phosphate isomerase: 103704832.
7) S-Methyl-5-thio-D-ribulose 1-phosphate <=> 2,3-Diketo-5-methylthiopentyl-1-phosphate. S-Methyl-5-thio-D-ribulose 1-phosphate <=> 2,3-Diketo-5-methylthiopentyl-1-phosphate + H2O (R07392, EC 4.2.1.109). Catalysed by methylthioribulose 1-phosphate dehydratase / enolase-phosphatase E1: 103696410.
8) 2,3-Diketo-5-methylthiopentyl-1-phosphate <=> 2-Hydroxy-3-keto-5-methylthiopentenyl-1-phosphate. Reaction R07393. No gene is listed for this step.
9) 2-Hydroxy-3-keto-5-methylthiopentenyl-1-phosphate <=> 1,2-Dihydroxy-5-(methylthio)pent-1-en-3-one. Reaction R07394. No gene is listed for this step.
- Alternative to steps 8-9: 2,3-Diketo-5-methylthiopentyl-1-phosphate <=> 1,2-Dihydroxy-5-(methylthio)pent-1-en-3-one. 2,3-Diketo-5-methylthiopentyl-1-phosphate + H2O <=> 1,2-Dihydroxy-5-(methylthio)pent-1-en-3-one + Orthophosphate (R07395, EC 3.1.3.77). Catalysed by methylthioribulose 1-phosphate dehydratase / enolase-phosphatase E1: 103696410.
10) 1,2-Dihydroxy-5-(methylthio)pent-1-en-3-one <=> 4-Methylthio-2-oxobutanoic acid. 1,2-Dihydroxy-5-(methylthio)pent-1-en-3-one + Oxygen <=> 4-Methylthio-2-oxobutanoic acid + Formate (R07364, EC 1.13.11.54). Catalysed by 1,2-dihydroxy-3-keto-5-methylthiopentene dioxygenase: 103698629, 103718242.
11) 4-Methylthio-2-oxobutanoic acid => L-Methionine. 4-Methylthio-2-oxobutanoic acid + L-Glutamate <=> L-Methionine + 2-Oxoglutarate (R07396, EC 2.6.1.5). Catalysed by tyrosine aminotransferase: 103698735, 103702474, 103719690. Alternatively: L-Glutamine + 4-Methylthio-2-oxobutanoic acid <=> 2-Oxoglutaramate + L-Methionine (R12507, EC 2.6.1.117). Catalysed by L-glutamine---4-(methylsulfanyl)-2-oxobutanoate aminotransferase: 103712523.

[Reaction sequence 18]
1) L-Glutamate <=> L-Glutamyl-tRNA(Glu). tRNA(Glu) + L-Glutamate + ATP <=> L-Glutamyl-tRNA(Glu) + Diphosphate + AMP (R05578, EC 6.1.1.17). Catalysed by glutamyl-tRNA synthetase: 103695586, 103705215, ERS (120105305).
2) L-Glutamyl-tRNA(Glu) <=> (S)-4-Amino-5-oxopentanoate. L-Glutamyl-tRNA(Glu) + NADPH + H+ <=> (S)-4-Amino-5-oxopentanoate + tRNA(Glu) + NADP+ (R04109, EC 1.2.1.70). Catalysed by glutamyl-tRNA reductase: 103703982, 103708390, 120106515.
3) (S)-4-Amino-5-oxopentanoate <=> 5-Aminolevulinate. 5-Aminolevulinate <=> (S)-4-Amino-5-oxopentanoate (R02272, EC 5.4.3.8). Catalysed by glutamate-1-semialdehyde 2,1-aminomutase: 103697073, 103708108.
4) 5-Aminolevulinate <=> Porphobilinogen. 2 5-Aminolevulinate <=> Porphobilinogen + 2 H2O (R00036, EC 4.2.1.24). Catalysed by porphobilinogen synthase: 103698125.
5) Porphobilinogen <=> Hydroxymethylbilane. 4 Porphobilinogen + H2O <=> Hydroxymethylbilane + 4 Ammonia (R00084, EC 2.5.1.61). Catalysed by hydroxymethylbilane synthase: 103709845, 103723965.
6) Hydroxymethylbilane <=> Uroporphyrinogen III. Hydroxymethylbilane <=> Uroporphyrinogen III + H2O (R03165, EC 4.2.1.75). Catalysed by uroporphyrinogen-III synthase: 103701804, 103710981.
7) Uroporphyrinogen III <=> Coproporphyrinogen III. Uroporphyrinogen III <=> Coproporphyrinogen III + 4 CO2 (R03197, EC 4.1.1.37). Catalysed by uroporphyrinogen decarboxylase: HEME2 (103702113), HEME1 (103718538).
8) Coproporphyrinogen III <=> Protoporphyrinogen IX. Coproporphyrinogen III + Oxygen <=> Protoporphyrinogen IX + 2 CO2 + 2 H2O (R03220, EC 1.3.3.3). Catalysed by coproporphyrinogen III oxidase: LIN2 (103716185), 103720941.
9) Protoporphyrinogen IX <=> Protoporphyrin. Protoporphyrinogen IX + 3 Oxygen <=> Protoporphyrin + 3 Hydrogen peroxide (R03222, EC 1.3.3.4). Catalysed by protoporphyrinogen/coproporphyrinogen III oxidase: HEMG2 (103702932), 103714721.
10) Protoporphyrin <=> Heme. Protoporphyrin + Fe2+ <=> Heme + 2 H+ (R00310, EC 4.98.1.1). Catalysed by protoporphyrin/coproporphyrin ferrochelatase: 103697320, FC2 (103704785), 103712934.

[Reaction sequence 19 (genes listed for only part of it)]
1) Chorismate <=> Isochorismate (R01717, EC 5.4.4.2). Catalysed by menaquinone-specific isochorismate synthase: ICS2 (103723441); isochorismate synthase / 2-succinyl-5-enolpyruvyl-6-hydroxy-3-cyclohexene-1-carboxylate synthase / 2-succinyl-6-hydroxy-2,4-cyclohexadiene-1-carboxylate synthase / o-succinylbenzoate synthase: PHYLLO (103706601).
2) Isochorismate <=> 2-Succinyl-5-enolpyruvyl-6-hydroxy-3-cyclohexene-1-carboxylate. Isochorismate + 2-Oxoglutarate <=> 2-Succinyl-5-enolpyruvyl-6-hydroxy-3-cyclohexene-1-carboxylate + CO2 (R08165, EC 2.2.1.9). Catalysed by isochorismate synthase / 2-succinyl-5-enolpyruvyl-6-hydroxy-3-cyclohexene-1-carboxylate synthase / 2-succinyl-6-hydroxy-2,4-cyclohexadiene-1-carboxylate synthase / o-succinylbenzoate synthase: PHYLLO.
3) 2-Succinyl-5-enolpyruvyl-6-hydroxy-3-cyclohexene-1-carboxylate <=> (1R,6R)-6-Hydroxy-2-succinylcyclohexa-2,4-diene-1-carboxylate. 2-Succinyl-5-enolpyruvyl-6-hydroxy-3-cyclohexene-1-carboxylate <=> (1R,6R)-6-Hydroxy-2-succinylcyclohexa-2,4-diene-1-carboxylate + Pyruvate (R08166, EC 4.2.99.20). Catalysed by isochorismate synthase / 2-succinyl-5-enolpyruvyl-6-hydroxy-3-cyclohexene-1-carboxylate synthase / 2-succinyl-6-hydroxy-2,4-cyclohexadiene-1-carboxylate synthase / o-succinylbenzoate synthase: PHYLLO.
4) (1R,6R)-6-Hydroxy-2-succinylcyclohexa-2,4-diene-1-carboxylate <=> 2-Succinylbenzoate. 2-Succinylbenzoate + H2O <=> (1R,6R)-6-Hydroxy-2-succinylcyclohexa-2,4-diene-1-carboxylate (R04031, EC 4.2.1.113). Catalysed by isochorismate synthase / 2-succinyl-5-enolpyruvyl-6-hydroxy-3-cyclohexene-1-carboxylate synthase / 2-succinyl-6-hydroxy-2,4-cyclohexadiene-1-carboxylate synthase / o-succinylbenzoate synthase: PHYLLO.
5) 2-Succinylbenzoate <=> 2-Succinylbenzoyl-CoA. ATP + 2-Succinylbenzoate + CoA <=> AMP + Diphosphate + 2-Succinylbenzoyl-CoA (R04030, EC 6.2.1.26). Catalysed by o-succinylbenzoate---CoA ligase: AAE14 (120105727).
6) 2-Succinylbenzoyl-CoA <=> 1,4-Dihydroxy-2-naphthoyl-CoA. 2-Succinylbenzoyl-CoA <=> 1,4-Dihydroxy-2-naphthoyl-CoA + H2O (R07263, EC 4.1.3.36). Catalysed by naphthoate synthase: 103715001, 103723461.
7) 1,4-Dihydroxy-2-naphthoyl-CoA <=> 1,4-Dihydroxy-2-naphthoate. 1,4-Dihydroxy-2-naphthoyl-CoA + H2O <=> 1,4-Dihydroxy-2-naphthoate + CoA (R07262, EC 3.1.2.28). Catalysed by 1,4-dihydroxy-2-naphthoyl-CoA hydrolase: 103697400, 103698782, 103714726.
8) 1,4-Dihydroxy-2-naphthoate <=> 2-Carboxy-1,4-naphthoquinone. Reaction R12254. No gene is listed for this step.
9) 2-Carboxy-1,4-naphthoquinone + Phytyl diphosphate <=> 2-Phytyl-1,4-naphthoquinone. Phytyl diphosphate + 2-Carboxy-1,4-naphthoquinone <=> 2-Phytyl-1,4-naphthoquinone + Diphosphate + CO2 (R12255, EC 2.5.1.130). Catalysed by 2-carboxy-1,4-naphthoquinone phytyltransferase: ABC4 (103717960).
10) 2-Phytyl-1,4-naphthoquinone <=> Demethylphylloquinol. 2-Phytyl-1,4-naphthoquinone + NADPH + H+ <=> Demethylphylloquinol + NADP+ (R11061, EC 1.6.5.12). Catalysed by demethylphylloquinone reductase: NDC1 (103723780).
11) Demethylphylloquinol <=> Phylloquinol. Demethylphylloquinol + S-Adenosyl-L-methionine <=> Phylloquinol + S-Adenosyl-L-homocysteine (R04994, EC 2.1.1.329). Catalysed by demethylphylloquinol methyltransferase: MENG (103703803), 120107556.

[Reaction sequence 20]
1) GTP <=> 2,5-Diamino-6-(5-phospho-D-ribosylamino)pyrimidin-4(3H)-one. GTP + 4 H2O <=> Formate + 2,5-Diamino-6-(5-phospho-D-ribosylamino)pyrimidin-4(3H)-one + 2 Orthophosphate (R00425, EC 3.5.4.25). Catalysed by 3,4-dihydroxy 2-butanone 4-phosphate synthase / GTP cyclohydrolase II: RIBA3 (103705935), 103718728.
2) 2,5-Diamino-6-(5-phospho-D-ribosylamino)pyrimidin-4(3H)-one <=> 5-Amino-6-(5'-phosphoribosylamino)uracil. 2,5-Diamino-6-(5-phospho-D-ribosylamino)pyrimidin-4(3H)-one + H2O <=> 5-Amino-6-(5'-phosphoribosylamino)uracil + Ammonia (R03459, EC 3.5.4.26). Catalysed by diaminohydroxyphosphoribosylaminopyrimidine deaminase / 5-amino-6-(5-phosphoribosylamino)uracil reductase: 103696140, PYRD (103705345).
3) 5-Amino-6-(5'-phosphoribosylamino)uracil <=> 5-Amino-6-(5'-phospho-D-ribitylamino)uracil. 5-Amino-6-(5'-phospho-D-ribitylamino)uracil + NADP+ <=> 5-Amino-6-(5'-phosphoribosylamino)uracil + NADPH + H+ (R03458, EC 1.1.1.193). Catalysed by diaminohydroxyphosphoribosylaminopyrimidine deaminase / 5-amino-6-(5-phosphoribosylamino)uracil reductase: 103696140, PYRD.
4) 5-Amino-6-(5'-phospho-D-ribitylamino)uracil <=> 5-Amino-6-(1-D-ribitylamino)uracil. 5-Amino-6-(5'-phospho-D-ribitylamino)uracil + H2O <=> 5-Amino-6-(1-D-ribitylamino)uracil + Orthophosphate (R07280, EC 3.1.3.104). Catalysed by FMN hydrolase / 5-amino-6-(5-phospho-D-ribitylamino)uracil phosphatase: FHY1 (103708543); 5-amino-6-(5-phospho-D-ribitylamino)uracil phosphatase: 103705545.
5) New starting compound: D-Ribulose 5-phosphate <=> L-3,4-Dihydroxybutan-2-one 4-phosphate. D-Ribulose 5-phosphate <=> L-3,4-Dihydroxybutan-2-one 4-phosphate + Formate (R07281, EC 4.1.99.12). Catalysed by 3,4-dihydroxy 2-butanone 4-phosphate synthase / GTP cyclohydrolase II: RIBA3, 103718728.
6) 5-Amino-6-(1-D-ribitylamino)uracil + L-3,4-Dihydroxybutan-2-one 4-phosphate <=> 6,7-Dimethyl-8-(D-ribityl)lumazine. 5-Amino-6-(1-D-ribitylamino)uracil + L-3,4-Dihydroxybutan-2-one 4-phosphate <=> 6,7-Dimethyl-8-(D-ribityl)lumazine + 2 H2O + Orthophosphate (R04457, EC 2.5.1.78). Catalysed by 6,7-dimethyl-8-ribityllumazine synthase: COS1 (103715390).
7) 6,7-Dimethyl-8-(D-ribityl)lumazine <=> Riboflavin. 2 6,7-Dimethyl-8-(D-ribityl)lumazine <=> Riboflavin + 5-Amino-6-(1-D-ribitylamino)uracil (R00066, EC 2.5.1.9). Catalysed by riboflavin synthase: 103718953.
8) Riboflavin <=> FMN. ATP + Riboflavin <=> ADP + FMN (R00549, EC 2.7.1.26). Catalysed by riboflavin kinase / FMN hydrolase: 103702887, 103707307, 103722147, 103724324.
9) FMN <=> FAD. ATP + FMN <=> Diphosphate + FAD (R00161, EC 2.7.7.2). Catalysed by FAD synthetase: 103720103.

[Reaction sequence 21]
1) L-Leucine <=> 4-Methyl-2-oxopentanoate. L-Leucine + 2-Oxoglutarate <=> 4-Methyl-2-oxopentanoate + L-Glutamate (R01090, EC 2.6.1.42). Catalysed by branched-chain amino acid aminotransferase: 103704268, 103707528.
2) 4-Methyl-2-oxopentanoate + Enzyme N6-(lipoyl)lysine => [Dihydrolipoyllysine-residue (2-methylpropanoyl)transferase] S-(3-methylbutanoyl)dihydrolipoyllysine. 4-Methyl-2-oxopentanoate + Thiamin diphosphate <=> 3-Methyl-1-hydroxybutyl-ThPP + CO2 (R07601, EC 1.2.4.4). Catalysed by 2-oxoisovalerate dehydrogenase E1 component subunit alpha: 103720523; 2-oxoisovalerate dehydrogenase E1 component subunit beta: 103718364. Then: 3-Methyl-1-hydroxybutyl-ThPP + Enzyme N6-(lipoyl)lysine <=> [Dihydrolipoyllysine-residue (2-methylpropanoyl)transferase] S-(3-methylbutanoyl)dihydrolipoyllysine + Thiamin diphosphate (R07602, EC 1.2.4.4). Catalysed by 2-oxoisovalerate dehydrogenase E1 component subunit alpha: 103720523; 2-oxoisovalerate dehydrogenase E1 component subunit beta: 103718364.
3) [Dihydrolipoyllysine-residue (2-methylpropanoyl)transferase] S-(3-methylbutanoyl)dihydrolipoyllysine <=> 3-Methylbutanoyl-CoA + Enzyme N6-(dihydrolipoyl)lysine. 3-Methylbutanoyl-CoA + Enzyme N6-(dihydrolipoyl)lysine <=> CoA + [Dihydrolipoyllysine-residue (2-methylpropanoyl)transferase] S-(3-methylbutanoyl)dihydrolipoyllysine (R04097, EC 2.3.1.168). Catalysed by 2-oxoisovalerate dehydrogenase E2 component (dihydrolipoyl transacylase): BCE2 (103707224).
4) Enzyme N6-(dihydrolipoyl)lysine <=> Enzyme N6-(lipoyl)lysine. Enzyme N6-(dihydrolipoyl)lysine + NAD+ <=> Enzyme N6-(lipoyl)lysine + NADH + H+ (R07618, EC 1.8.1.4). Catalysed by dihydrolipoyl dehydrogenase: 103697276, 103719803, 103720644, MTLPD2.
5) From the product of step 3: 3-Methylbutanoyl-CoA <=> 3-Methylcrotonyl-CoA. 3-Methylbutanoyl-CoA + FAD <=> 3-Methylcrotonyl-CoA + FADH2 (R04095, EC 1.3.8.4, 1.3.8.7). Catalysed by acyl-CoA dehydrogenase: 103711411, IBR3; isovaleryl-CoA dehydrogenase: IVD (103706665).
6) 3-Methylcrotonyl-CoA <=> 3-Methylglutaconyl-CoA. ATP + 3-Methylcrotonyl-CoA + HCO3- <=> ADP + Orthophosphate + 3-Methylglutaconyl-CoA (R04138, EC 6.4.1.4). Catalysed by 3-methylcrotonyl-CoA carboxylase alpha subunit: MCCA (103711349); 3-methylcrotonyl-CoA carboxylase beta subunit: MCCB (103701816).
7) 3-Methylglutaconyl-CoA <=> (S)-3-Hydroxy-3-methylglutaryl-CoA. (S)-3-Hydroxy-3-methylglutaryl-CoA <=> 3-Methylglutaconyl-CoA + H2O (R02085, EC 4.2.1.18). Catalysed by methylglutaconyl-CoA hydratase: 103713593.
8) (S)-3-Hydroxy-3-methylglutaryl-CoA <=> Acetoacetate. (S)-3-Hydroxy-3-methylglutaryl-CoA <=> Acetyl-CoA + Acetoacetate (R01360, EC 4.1.3.4). Catalysed by hydroxymethylglutaryl-CoA lyase: 103705044, 103706236, 103713279.

[Reaction sequence 22 (genes listed for only part of it)]
1) L-Aspartate <=> 4-Phospho-L-aspartate. ATP + L-Aspartate <=> ADP + 4-Phospho-L-aspartate (R00480, EC 2.7.2.4). Catalysed by aspartate kinase: 103696968, 103707814; bifunctional aspartokinase / homoserine dehydrogenase 1: 103715905.
2) 4-Phospho-L-aspartate <=> L-Aspartate 4-semialdehyde. L-Aspartate 4-semialdehyde + Orthophosphate + NADP+ <=> 4-Phospho-L-aspartate + NADPH + H+ (R02291, EC 1.2.1.11). Catalysed by aspartate-semialdehyde dehydrogenase: 103707772, 103723747, 120113233.
3) L-Aspartate 4-semialdehyde <=> L-Homoserine. L-Homoserine + NAD+ <=> L-Aspartate 4-semialdehyde + NADH + H+ (R01773, EC 1.1.1.3). Catalysed by bifunctional aspartokinase / homoserine dehydrogenase 1: 103715905. Alternatively: L-Homoserine + NADP+ <=> L-Aspartate 4-semialdehyde + NADPH + H+ (R01775, EC 1.1.1.3). Catalysed by bifunctional aspartokinase / homoserine dehydrogenase 1: 103715905.
4) L-Homoserine <=> O-Succinyl-L-homoserine. Reaction R01777. No gene is listed for this step.
5) O-Succinyl-L-homoserine <=> L-Cystathionine. O-Succinyl-L-homoserine + L-Cysteine <=> L-Cystathionine + Succinate (R03260, EC 2.5.1.48). Catalysed by cystathionine gamma-synthase: 103702763, 103716376.
6) From the product of step 3: L-Homoserine <=> O-Phospho-L-homoserine. ATP + L-Homoserine <=> ADP + O-Phospho-L-homoserine (R01771, EC 2.7.1.39). Catalysed by homoserine kinase: HSK (103723480).
7) O-Phospho-L-homoserine <=> L-Cystathionine. O-Phospho-L-homoserine + L-Cysteine <=> L-Cystathionine + Orthophosphate (R13363, EC 2.5.1.160). Catalysed by plant cystathionine gamma-synthase: 103702763, 103716376.
8) L-Cystathionine <=> L-Homocysteine. L-Cystathionine + H2O <=> L-Homocysteine + Ammonia + Pyruvate (R01286, EC 4.4.1.13). Catalysed by cysteine-S-conjugate beta-lyase: CBL (103702652).
9) L-Homocysteine <=> L-Methionine. 5-Methyltetrahydropteroyltri-L-glutamate + L-Homocysteine <=> Tetrahydropteroyltri-L-glutamate + L-Methionine (R04405, EC 2.1.1.14). Catalysed by 5-methyltetrahydropteroyltriglutamate--homocysteine methyltransferase: 103696006, 103698186, 103698689, 103707070, 103719921.

[Reaction sequence 23]
1) D-Glyceraldehyde 3-phosphate + Pyruvate <=> 1-Deoxy-D-xylulose 5-phosphate. Pyruvate + D-Glyceraldehyde 3-phosphate <=> 1-Deoxy-D-xylulose 5-phosphate + CO2 (R05636, EC 2.2.1.7). Catalysed by 1-deoxy-D-xylulose-5-phosphate synthase: 103697243, 103708798, 103710963, 103722251, 120112838.
2) 1-Deoxy-D-xylulose 5-phosphate <=> 2-C-Methyl-D-erythritol 4-phosphate. 2-C-Methyl-D-erythritol 4-phosphate + NADP+ <=> 1-Deoxy-D-xylulose 5-phosphate + NADPH + H+ (R05688, EC 1.1.1.267). Catalysed by 1-deoxy-D-xylulose-5-phosphate reductoisomerase: 103701988, 103705855, 120113311.
3) 2-C-Methyl-D-erythritol 4-phosphate <=> 4-(Cytidine 5'-diphospho)-2-C-methyl-D-erythritol. 2-C-Methyl-D-erythritol 4-phosphate + CTP <=> 4-(Cytidine 5'-diphospho)-2-C-methyl-D-erythritol + Diphosphate (R05633, EC 2.7.7.60). Catalysed by 2-C-methyl-D-erythritol 4-phosphate cytidylyltransferase: ISPD (103706740).
4) 4-(Cytidine 5'-diphospho)-2-C-methyl-D-erythritol <=> 2-Phospho-4-(cytidine 5'-diphospho)-2-C-methyl-D-erythritol. 4-(Cytidine 5'-diphospho)-2-C-methyl-D-erythritol + ATP <=> 2-Phospho-4-(cytidine 5'-diphospho)-2-C-methyl-D-erythritol + ADP (R05634, EC 2.7.1.148). Catalysed by 4-diphosphocytidyl-2-C-methyl-D-erythritol kinase: CDPMEK (103706289).
5) 2-Phospho-4-(cytidine 5'-diphospho)-2-C-methyl-D-erythritol <=> 2-C-Methyl-D-erythritol 2,4-cyclodiphosphate. 2-Phospho-4-(cytidine 5'-diphospho)-2-C-methyl-D-erythritol <=> 2-C-Methyl-D-erythritol 2,4-cyclodiphosphate + CMP (R05637, EC 4.6.1.12). Catalysed by 2-C-methyl-D-erythritol 2,4-cyclodiphosphate synthase: 103715821, 103718484, 120107193.
6) 2-C-Methyl-D-erythritol 2,4-cyclodiphosphate <=> 1-Hydroxy-2-methyl-2-butenyl 4-diphosphate. 2-C-Methyl-D-erythritol 2,4-cyclodiphosphate + 2 Reduced ferredoxin <=> 1-Hydroxy-2-methyl-2-butenyl 4-diphosphate + H2O + 2 Oxidized ferredoxin (R08689, EC 1.17.7.1). Catalysed by (E)-4-hydroxy-3-methylbut-2-enyl-diphosphate synthase: HDS (103719733). Alternatively: 1-Hydroxy-2-methyl-2-butenyl 4-diphosphate + H2O + Oxidized flavodoxin <=> 2-C-Methyl-D-erythritol 2,4-cyclodiphosphate + Reduced flavodoxin (R10859, EC 1.17.7.3). Catalysed by (E)-4-hydroxy-3-methylbut-2-enyl-diphosphate synthase: HDS.

Name of this pathway: Metabolic pathways - Phoenix dactylifera (date palm)
KEGG pathway pda01100
